D-Glutamine and D-glutamate metabolism in [Eubacterium] siraeum (metagenomic species pangenome msp_0053)
Subsystem of Gut microbiome atlas model msp_0053, a genome-scale metabolic model of [Eubacterium] siraeum (metagenomic species pangenome msp_0053). It holds 3 reactions.
The model file names no subsystems; reactions are grouped by the subsystem or pathway that their identifiers have in BiGG, VMH, KEGG or MetaCyc, so a group may be only a fragment of its pathway.

1. L-Glutamate racemase, EC 5.1.1.3
   L-Glutamate <=> D-Glutamate  (cytosol)

2. UDP-N-acetylmuramoyl-L-alanine:D-glutamate ligase(ADP-forming), EC 6.3.2.9
   ATP + D-Glutamate + UDP-N-acetylmuramoyl-L-alanine => ADP + Phosphate + H+ + UDP-N-acetylmuramoyl-L-alanyl-D-glutamate  (cytosol)

3. UDP-N-acetylmuramate:L-alanine ligase (ADP-forming), EC 6.3.2.8
   ATP + L-Alanine + UDP-MurNAc => ADP + Phosphate + H+ + UDP-N-acetylmuramoyl-L-alanine  (cytosol)